# De Novo Triacylglycerol Biosynthesis TG(20:2(11Z,14Z)/18:0/20:4(8Z,11Z,14Z,17Z)) (SMP0034573, PW035475)

Organism: Homo sapiens
Category: Metabolite Pathway / Metabolic

## Description
A triglyceride (TG, triacylglycerol, TAG, or triacylglyceride) is an ester derived from glycerol and three fatty acids. Triglycerides are the main constituents of body fat in humans and other animals, as well as vegetable fat. They are also present in the blood to enable the bidirectional transference of adipose fat and blood glucose from the liver, and are a major component of human skin oils. (Wikipedia) De novo biosynthesis of triglycerides is also known as the phosphatidic acid pathway, and it is mainly associated with the liver and adipose tissue. All membrane-localized enzymes are coloured dark green in the image. First, dihydroxyacetone phosphate (or glycerone phosphate) from glycolysis is used by the cytosolic enzyme glycerol-3-phosphate dehydrogenase [NAD(+)] to synthesize sn-glycerol 3-phosphate. Second, the mitochondrial outer membrane enzyme glycerol-3-phosphate acyltransferase esterifies an acyl-group to the sn-1 position of sn-glycerol 3-phosphate to form 1-acyl-sn-glycerol 3-phosphate (lysophosphatidic acid or LPA). The next three steps are localized to the endoplasmic reticulum membrane. The enzyme 1-acyl-sn-glycerol-3-phosphate acyltransferase converts LPA into phosphatidic acid (1,2-diacyl-sn-glycerol 3-phosphate) by esterifying an acyl-group to the sn-2 position of the glycerol backbone. Next, magnesium-dependent phosphatidate phosphatase catalyzes the conversion of phosphatidic acid into diacylglycerol. Last, the enzyme diacylglycerol O-acyltransferase synthesizes triacylglycerol from diacylglycerol and a fatty acyl-CoA.

## Reactions and transport
1. NADH + Dihydroxyacetone phosphate + Hydrogen Ion => NAD + Glycerol 3-phosphate; enzyme: Glycerol-3-phosphate dehydrogenase [NAD(+)], cytoplasmic (GPD1)
2. Eicosadienoyl-CoA + Glycerol 3-phosphate => Coenzyme A + LPA(20:2(11Z,14Z)/0:0); enzyme: Glycerol-3-phosphate acyltransferase 1, mitochondrial (GPAM)
3. Stearoyl-CoA + LPA(20:2(11Z,14Z)/0:0) => Coenzyme A + PA(20:2(11Z,14Z)/18:0); enzyme: 1-acyl-sn-glycerol-3-phosphate acyltransferase alpha (AGPAT1)
4. Water + PA(20:2(11Z,14Z)/18:0) => DG(20:2(11Z,14Z)/18:0/0:0) + Phosphate; enzyme: Phosphatidate phosphatase LPIN1 (LPIN1)
5. DG(20:2(11Z,14Z)/18:0/0:0) + Eicosatetraenoyl-CoA => Coenzyme A + TG(20:2(11Z,14Z)/18:0/20:4(8Z,11Z,14Z,17Z)); enzyme: Diacylglycerol O-acyltransferase 1 (DGAT1)

## Linked pathways
Glycolysis via Dihydroxyacetone phosphate

## Proteins
Glycerol-3-phosphate acyltransferase 1, mitochondrial (GPAM, Q9HCL2); Glycerol-3-phosphate dehydrogenase [NAD(+)], cytoplasmic (GPD1, P21695); 1-acyl-sn-glycerol-3-phosphate acyltransferase alpha (AGPAT1, Q99943); Diacylglycerol O-acyltransferase 1 (DGAT1, O75907); Phosphatidate phosphatase LPIN1 (LPIN1, Q14693)

## Metabolites
Coenzyme A; DG(20:2(11Z,14Z)/18:0/0:0); Dihydroxyacetone phosphate; Eicosadienoyl-CoA; Eicosatetraenoyl-CoA; Glycerol 3-phosphate; Hydrogen Ion; LPA(20:2(11Z,14Z)/0:0); NAD; NADH; PA(20:2(11Z,14Z)/18:0); Phosphate; Stearoyl-CoA; TG(20:2(11Z,14Z)/18:0/20:4(8Z,11Z,14Z,17Z)); Water

## References
PMID 18238778, PMID 21873652, PMID 16214399, PMID 8944226, PMID 24549054, PMID 7772607, PMID 14702039, PMID 17974005